guanine and guanosine salvage II in an organism or community that the file does not name
Subsystem of filtered-Reactions.tbl (DriesClose/Validation-PaRMMoSaHN), a genome-scale metabolic model of an organism or community that the file does not name. It holds 19 reactions and 5 genes.

- H2O + Adenosine → Adenine + D-Ribose in the cytosol. Adenosine ribohydrolase (EC 3.2.2.1), encoded by EABAIN_06730.
- H2O + Xanthosine ⇌ D-Ribose + XAN in the cytosol. Xanthosine ribohydrolase (EC 3.2.2.1), encoded by EABAIN_06730.
- H2O + Nebularine ⇌ D-Ribose + Purine in the cytosol. N-D-ribosylpurine ribohydrolase (EC 3.2.2.1), encoded by EABAIN_06730.
- H2O + Nebularine ⇌ Purine + beta-D-Ribofuranose in the cytosol. N-D-ribosylpurine ribohydrolase (EC 3.2.2.1), encoded by EABAIN_06730.
- H2O + Adenosine ⇌ Adenine + beta-D-Ribofuranose in the cytosol. Adenosine ribohydrolase (EC 3.2.2.1), encoded by EABAIN_06730.
- PRPP + Adenine → PPi + H+ + AMP in the cytosol. AMP:diphosphate phospho-D-ribosyltransferase (EC 2.4.2.7), encoded by EABAIN_00100 or EABAIN_03250 or EABAIN_07840.
- H2O + Guanosine ⇌ Guanine + beta-D-Ribofuranose in the cytosol. Guanosine ribohydrolase (EC 3.2.2.1), encoded by EABAIN_06730.
- PRPP + Guanine → PPi + H+ + GMP in the cytosol. GMP:diphosphate 5-phospho-alpha-D-ribosyltransferase (EC 2.4.2.7), encoded by EABAIN_00100 or EABAIN_03250 or EABAIN_06105 or EABAIN_07840.
- H2O + Inosine ⇌ HYXN + beta-D-Ribofuranose in the cytosol. Inosine ribohydrolase (EC 3.2.2.1), encoded by EABAIN_06730.
- PRPP + HYXN → PPi + H+ + IMP in the cytosol. IMP:diphosphate phospho-D-ribosyltransferase (EC 2.4.2.8), encoded by EABAIN_00100 or EABAIN_07840.
- H2O + Xanthosine ⇌ XAN + beta-D-Ribofuranose in the cytosol. Xanthosine ribohydrolase (EC 3.2.2.1), encoded by EABAIN_06730.
- PRPP + XAN → PPi + H+ + XMP in the cytosol. XMP:pyrophosphate phosphoribosyltransferase (EC 2.4.2.22), encoded by EABAIN_00100 or EABAIN_06105 or EABAIN_07840.
- H2O + N-Ribosylnicotinamide → H+ + D-Ribose + Nicotinamide in the cytosol. N-Ribosylnicotinamide ribohydrolase (EC 3.2.2.1), encoded by EABAIN_06730.
- H2O + Guanosine → D-Ribose + Guanine in the cytosol. Guanosine ribohydrolase (EC 3.2.2.1), encoded by EABAIN_06730.
- H2O + Inosine → D-Ribose + HYXN in the cytosol. Inosine ribohydrolase (EC 3.2.2.1), encoded by EABAIN_06730.
- PRPP + Mercaptopurine ⇌ PPi + 6-Thioinosine 5'-monophosphate in the cytosol. 6-thioinosine 5'-monophosphate:diphosphate phospho-D-ribosyltransferase (EC 2.4.2.8), encoded by EABAIN_00100 or EABAIN_07840.
- PRPP + 6-Methylmercaptopurine → PPi + 6-Methylthioinosine-5'-monophosphate in the cytosol. 6-methylthiopurine 5'-monophosphate ribonucleotide:diphosphate phospho-D-ribosyltransferase (EC 2.4.2.8), encoded by EABAIN_00100 or EABAIN_07840.
- PRPP + Thioguanine ⇌ PPi + 6-Thioguanosine monophosphate in the cytosol. 6-thioguanosine monophosphate:diphosphate phospho-D-ribosyltransferase (EC 2.4.2.8), encoded by EABAIN_00100 or EABAIN_07840.
- H2O + N-Ribosylnicotinamide → H+ + Nicotinamide + beta-D-Ribofuranose in the cytosol. N-ribosylnicotinamide ribohydrolase (EC 3.2.2.1), encoded by EABAIN_06730.

Genes: EABAIN_00100, EABAIN_03250, EABAIN_07840, EABAIN_06105, EABAIN_06730